One subsystem of iCTH669 (maranasgroup/iCTH669), a genome-scale metabolic model of an organism or community that the file does not name: 1 reaction.
The model file names no subsystems; reactions are grouped by the subsystem or pathway that their identifiers have in BiGG, VMH, KEGG or MetaCyc, so a group may be only a fragment of its pathway.

Boundary reactions, cytosol, leaves the system: Glycogen_c.

Subsystem: Exchange Flux